Pentose phosphate pathway in Listeria monocytogenes SLCC2378
Subsystem of Path2Models BMID000000142177, a genome-scale metabolic model of Listeria monocytogenes SLCC2378. It holds 19 reactions and 33 genes.
The model assigns no subsystems; reactions are grouped by the KEGG pathway of their KEGG reaction, so a group may be only a fragment of its pathway. Arrows are two-way because the pipeline did not curate directions.

reaction | equation | compartment | EC | gene rule | PMID
D-fructose-1,6-bisphosphate D-glyceraldehyde-3-phosphate-lyase (glycerone-phosphate-forming) | D-fructofuranose 1,6-bisphosphate(4-) <=> D-glyceraldehyde 3-phosphate + glycerone phosphate | intracellular | 4.1.2.13 | LMOSLCC2378_0377 or LMOSLCC2378_2162 or LMOSLCC2378_2163 or LMOSLCC2378_2559 | -
2-deoxy-D-ribose-5-phosphate acetaldehyde-lyase (D-glyceraldehyde-3-phosphate-forming) | D-glyceraldehyde 3-phosphate + acetaldehyde <=> 2-deoxy-D-ribofuranose 5-phosphate(2-) | intracellular | 4.1.2.4 | LMOSLCC2378_2011 | -
2-deoxy-D-ribose 1-phosphate 1,5-phosphomutase | 2-deoxy-alpha-D-ribose 1-phosphate(2-) <=> 2-deoxy-D-ribofuranose 5-phosphate(2-) | intracellular | 5.4.2.7 | LMOSLCC2378_1977 | -
Sedoheptulose-7-phosphate:D-glyceraldehyde-3-phosphate glycolaldehyde transferase | sedoheptulose 7-phosphate(2-) + D-glyceraldehyde 3-phosphate <=> D-xylulose 5-phosphate(2-) + D-ribose 5-phosphate | intracellular | 2.2.1.1 | LMOSLCC2378_0359 or LMOSLCC2378_1050 or LMOSLCC2378_1051 or LMOSLCC2378_1319 or LMOSLCC2378_2669 | -
ATP:D-ribose-5-phosphate diphosphotransferase | H(+) + AMP + 5-phosphoribosyl diphosphate <=> ATP + D-ribose 5-phosphate | intracellular | 2.7.6.1 | LMOSLCC2378_0212 or LMOSLCC2378_0534 | -
D-Ribose 1,5-phosphomutase | alpha-D-ribose 1-phosphate(2-) <=> D-ribose 5-phosphate | intracellular | 5.4.2.2, 5.4.2.7 | LMOSLCC2378_1977 or LMOSLCC2378_2478 | -
D-ribose-5-phosphate aldose-ketose-isomerase | D-ribulose 5-phosphate(2-) <=> D-ribose 5-phosphate | intracellular | 5.3.1.20, 5.3.1.6 | LMOSLCC2378_0362 or LMOSLCC2378_0523 or LMOSLCC2378_0993 or LMOSLCC2378_2671 or LMOSLCC2378_2683 | -
D-Ribulose-5-phosphate 3-epimerase | D-xylulose 5-phosphate(2-) <=> D-ribulose 5-phosphate(2-) | intracellular | 5.1.3.1 | LMOSLCC2378_0524 or LMOSLCC2378_0530 or LMOSLCC2378_1841 or LMOSLCC2378_2668 or LMOSLCC2378_2670 | -
6-phospho-D-gluconate:NADP+ 2-oxidoreductase (decarboxylating) | CO(2) + D-ribulose 5-phosphate(2-) + NADPH <=> 6-phosphonatooxy-D-gluconate + NADP(+) | intracellular | 1.1.1.-, 1.1.1.44 | LMOSLCC2378_1390 | -
6-Phospho-D-glucono-1,5-lactone lactonohydrolase | H2O + 6-O-phosphono-D-glucono-1,5-lactone <=> H(+) + 6-phosphonatooxy-D-gluconate | intracellular | 3.1.1.31 | LMOSLCC2378_0582 | -
ATP:D-Gluconate 6-phosphotransferase | H(+) + 6-phosphonatooxy-D-gluconate + ADP <=> ATP + D-gluconate | intracellular | 2.7.1.12 | LMOSLCC2378_2721 | -
D-glucose-6-phosphate:NADP+ 1-oxidoreductase | H(+) + 6-O-phosphono-D-glucono-1,5-lactone + NADPH <=> NADP(+) + beta-D-glucose 6-phosphate(2-) | intracellular | 1.1.1.49 | LMOSLCC2378_1994 | -
alpha-D-Glucose 6-phosphate ketol-isomerase | alpha-D-glucose 6-phosphate(2-) <=> beta-D-glucose 6-phosphate(2-) | intracellular | 5.1.3.15, 5.3.1.9 | LMOSLCC2378_2371 | -
D-Fructose 6-phosphate:D-glyceraldehyde-3-phosphate glycolaldehyde transferase | D-xylulose 5-phosphate(2-) + D-erythrose 4-phosphate(2-) <=> D-glyceraldehyde 3-phosphate + beta-D-fructofuranose 6-phosphate(2-) | intracellular | 2.2.1.1 | LMOSLCC2378_0359 or LMOSLCC2378_1050 or LMOSLCC2378_1051 or LMOSLCC2378_1319 or LMOSLCC2378_2669 | -
sedoheptulose-7-phosphate:D-glyceraldehyde-3-phosphate glyceronetransferase | D-erythrose 4-phosphate(2-) + beta-D-fructofuranose 6-phosphate(2-) <=> sedoheptulose 7-phosphate(2-) + D-glyceraldehyde 3-phosphate | intracellular | 2.2.1.2 | LMOSLCC2378_0360 or LMOSLCC2378_2758 | -
ATP:D-fructose-6-phosphate 1-phosphotransferase | H(+) + D-fructofuranose 1,6-bisphosphate(4-) + ADP <=> ATP + beta-D-fructofuranose 6-phosphate(2-) | intracellular | 2.7.1.11 | LMOSLCC2378_1589 or LMOSLCC2378_0844 | -
D-Fructose-1,6-bisphosphate 1-phosphohydrolase | H2O + D-fructofuranose 1,6-bisphosphate(4-) <=> beta-D-fructofuranose 6-phosphate(2-) + phosphate | intracellular | 3.1.3.11 | LMOSLCC2378_0844 or LMOSLCC2378_1589 | -
alpha-D-Glucose 6-phosphate ketol-isomerase | beta-D-fructofuranose 6-phosphate(2-) <=> alpha-D-glucose 6-phosphate(2-) | intracellular | 5.3.1.9 | LMOSLCC2378_2371 | -
ADP:D-fructose-6-phosphate 1-phosphotransferase | H(+) + AMP + D-fructofuranose 1,6-bisphosphate(4-) <=> ADP + beta-D-fructofuranose 6-phosphate(2-) | intracellular | 2.7.1.146 | LMOSLCC2378_0844 or LMOSLCC2378_1589 | -